BiGGr 562_46737: Reactions with no subsystem (part 4 of 4)
Organism: Escherichia coli (genome 562.46737)
578 reactions and 253 genes.

- Cardiolipin (tetraoctadec-11-enoyl, n-C18:1) + water → hydron + 1,2-dioctadec-11-enoyl-sn-glycerol 3-phosphate + Phosphatidylglycerol (dioctadec-11-enoyl, n-C18:1) in the periplasm. Cardiolipin hydrolase (periplasm, n-C18:1), no gene assigned.
- water + 1,2-dioctadec-11-enoyl-sn-glycerol 3-phosphate → 2-octadec-11-enoyl-sn-glycerol 3-phosphate + oleate in the periplasm. Phospholipase A1 (phosphatidate, n-C18:1) (periplasm), encoded by BNDDDPBB_05268.
- water + 1,2-dioctadec-11-enoyl-sn-glycerol 3-phosphate → 1-octadec-11-enoyl-sn-glycerol 3-phosphate + hydron + oleate in the periplasm. Phospholipase A2 (phosphatidate, n-C18:1) (periplasm), encoded by BNDDDPBB_05268.
- 1-octadec-11-enoyl-sn-glycerol 3-phosphate + water → sn-glycerol 3-phosphate(2-) + hydron + oleate in the periplasm. Lysophospholipase L1 (2-acylglycerophosphotidate, n-C18:1) (periplasm), encoded by BNDDDPBB_04136.
- water + 1,2-dioctadec-11-enoyl-sn-glycerol 3-phosphate → 1,2-di-[(11Z)-octadecenoyl]glycerol + hydrogenphosphate in the periplasm. Phosphatidate phosphatase (periplasmic, n-C18:1), encoded by BNDDDPBB_02878.
- water + Phosphatidylglycerol (dioctadec-11-enoyl, n-C18:1) → 2-Acyl-sn-glycero-3-phosphoglycerol (n-C18:1) + hydron + oleate in the periplasm. Phospholipase A1 (phosphatidylglycerol, n-C18:1) (periplasm), encoded by BNDDDPBB_05268.
- water + Phosphatidylglycerol (dioctadec-11-enoyl, n-C18:1) → 1-Acyl-sn-glycero-3-phosphoglycerol (n-C18:1) + hydron + oleate in the periplasm. Phospholipase A2 (phosphatidylglycerol, n-C18:1) (periplasm), encoded by BNDDDPBB_05268.
- 1-Acyl-sn-glycero-3-phosphoglycerol (n-C18:1) + water → sn-glycero-3-phosphoglycerol(1-) + hydron + oleate in the periplasm. Lysophospholipase L1 (2-acylglycerophosphoglycerol, n-C18:1) (periplasm), encoded by BNDDDPBB_04136.
- 2 Phosphatidylglycerol (didodecanoyl, n-C12:0) ⇌ Cardiolipin (tetradodecanoyl, n-C12:0) + glycerol in the periplasm. Cardiolipin synthase (periplasmic, n-C12:0), encoded by BNDDDPBB_03817 or BNDDDPBB_02974.
- Cardiolipin (tetradodecanoyl, n-C12:0) + water → hydron + 1,2-didodecanoyl-sn-glycerol 3-phosphate + Phosphatidylglycerol (didodecanoyl, n-C12:0) in the periplasm. Cardiolipin hydrolase (periplasm, n-C12:0), no gene assigned.
- water + 1,2-didodecanoyl-sn-glycerol 3-phosphate → 1,2-dilauroyl-sn-glycerol + hydrogenphosphate in the periplasm. Phosphatidate phosphatase (periplasmic, n-C12:0), encoded by BNDDDPBB_02878.
- water + 1,2-didodecanoyl-sn-glycerol 3-phosphate → 1-lauroyl-sn-glycerol 3-phosphate(2-) + dodecanoate + hydron in the periplasm. Phospholipase A2 (phosphatidate, n-C12:0) (periplasm), encoded by BNDDDPBB_05268.
- water + 1,2-didodecanoyl-sn-glycerol 3-phosphate → 2-dodecanoyl-sn-glycerol 3-phosphate + dodecanoate in the periplasm. Phospholipase A1 (phosphatidate, n-C12:0) (periplasm), encoded by BNDDDPBB_05268.
- water + Phosphatidylglycerol (didodecanoyl, n-C12:0) → 2-Acyl-sn-glycero-3-phosphoglycerol (n-C12:0) + dodecanoate + hydron in the periplasm. Phospholipase A1 (phosphatidylglycerol, n-C12:0) (periplasm), encoded by BNDDDPBB_05268.
- water + Phosphatidylglycerol (didodecanoyl, n-C12:0) → 1-Acyl-sn-glycero-3-phosphoglycerol (n-C12:0) + dodecanoate + hydron in the periplasm. Phospholipase A2 (phosphatidylglycerol, n-C12:0) (periplasm), encoded by BNDDDPBB_05268.
- 1-Acyl-sn-glycero-3-phosphoglycerol (n-C12:0) + water → dodecanoate + sn-glycero-3-phosphoglycerol(1-) + hydron in the periplasm. Lysophospholipase L1 (2-acylglycerophosphoglycerol, n-C12:0) (periplasm), encoded by BNDDDPBB_04136.
- 2 Phosphatidylglycerol (dihexadecanoyl, n-C16:0) ⇌ Cardiolipin (tetrahexadecanoyl, n-C16:0) + glycerol in the periplasm. Cardiolipin synthase (periplasmic, n-C16:0), encoded by BNDDDPBB_03817 or BNDDDPBB_02974.
- Cardiolipin (tetrahexadecanoyl, n-C16:0) + water → hydron + 1,2-dihexadecanoyl-sn-glycerol-3-phosphate(2-) + Phosphatidylglycerol (dihexadecanoyl, n-C16:0) in the periplasm. Cardiolipin hydrolase (periplasm, n-C16:0), no gene assigned.
- Applipoprotein + Phosphatidylglycerol (dihexadecanoyl, n-C16:0) → 2-Acyl-sn-glycero-3-phosphoglycerol (n-C16:0) + Lipoprotein in the periplasm. Apolipoprotein N-acyltransferase (phosphatidylglycerol, periplasm), encoded by BNDDDPBB_02333 and BNDDDPBB_03995.
- water + Phosphatidylglycerol (dihexadecanoyl, n-C16:0) → 1-hexadecanoyl-sn-glycero-3-phospho-(1'-sn-glycerol)(1-) + hydron + hexadecanoate in the periplasm. Phospholipase A2 (phosphatidylglycerol, n-C16:0) (periplasm), encoded by BNDDDPBB_05268.
- water + Phosphatidylglycerol (dihexadecanoyl, n-C16:0) → 2-Acyl-sn-glycero-3-phosphoglycerol (n-C16:0) + hydron + hexadecanoate in the periplasm. Phospholipase A1 (phosphatidylglycerol, n-C16:0) (periplasm), encoded by BNDDDPBB_05268.
- water + 1,2-dihexadecanoyl-sn-glycerol-3-phosphate(2-) → 2-hexadecanoyl-sn-glycerol 3-phosphate + hexadecanoate in the periplasm. Phospholipase A1 (phosphatidate, n-C16:0) (periplasm), encoded by BNDDDPBB_05268.
- 2 Phosphatidylglycerol (dihexadec-9-enoyl, n-C16:1) ⇌ Cardiolipin (tetrahexadec-9-enoyl, n-C16:1) + glycerol in the periplasm. Cardiolipin synthase (periplasmic, n-C16:1), encoded by BNDDDPBB_02974 or BNDDDPBB_03817.
- Cardiolipin (tetrahexadec-9-enoyl, n-C16:1) + water → hydron + 1,2-dihexadec-9-enoyl-sn-glycerol 3-phosphate + Phosphatidylglycerol (dihexadec-9-enoyl, n-C16:1) in the periplasm. Cardiolipin hydrolase (periplasm, n-C16:1), no gene assigned.
- water + 1,2-dihexadec-9-enoyl-sn-glycerol 3-phosphate → 1,2-di-palmitoleoyl-2-sn-glycerol + hydrogenphosphate in the periplasm. Phosphatidate phosphatase (periplasmic, n-C16:1), encoded by BNDDDPBB_02878.
- water + 1,2-dihexadec-9-enoyl-sn-glycerol 3-phosphate → 1-hexadec-9-enoyl-sn-glycerol 3-phosphate + hydron + palmitoleate in the periplasm. Phospholipase A2 (phosphatidate, n-C16:1) (periplasm), encoded by BNDDDPBB_05268.
- 1-hexadec-9-enoyl-sn-glycerol 3-phosphate + water → sn-glycerol 3-phosphate(2-) + hydron + palmitoleate in the periplasm. Lysophospholipase L1 (2-acylglycerophosphotidate, n-C16:1) (periplasm), encoded by BNDDDPBB_04136.
- water + 1,2-dihexadec-9-enoyl-sn-glycerol 3-phosphate → 2-hexadec-9-enoyl-sn-glycerol 3-phosphate + palmitoleate in the periplasm. Phospholipase A1 (phosphatidate, n-C16:1) (periplasm), encoded by BNDDDPBB_05268.
- water + Phosphatidylglycerol (dihexadec-9-enoyl, n-C16:1) → 2-Acyl-sn-glycero-3-phosphoglycerol (n-C16:1) + hydron + palmitoleate in the periplasm. Phospholipase A1 (phosphatidylglycerol, n-C16:1) (periplasm), encoded by BNDDDPBB_05268.
- water + Phosphatidylglycerol (dihexadec-9-enoyl, n-C16:1) → 1-Acyl-sn-glycero-3-phosphoglycerol (n-C16:1) + hydron + palmitoleate in the periplasm. Phospholipase A2 (phosphatidylglycerol, n-C16:1) (periplasm), encoded by BNDDDPBB_05268.
- 1-Acyl-sn-glycero-3-phosphoglycerol (n-C16:1) + water → sn-glycero-3-phosphoglycerol(1-) + hydron + palmitoleate in the periplasm. Lysophospholipase L1 (2-acylglycerophosphoglycerol, n-C16:1) (periplasm), encoded by BNDDDPBB_04136.
- 2 Phosphatidylglycerol (ditetradec-7-enoyl, n-C14:1) ⇌ Cardiolipin (tetratetradec-7-enoyl, n-C14:1) + glycerol in the periplasm. Cardiolipin synthase (periplasmic, n-C14:1), encoded by BNDDDPBB_02974 or BNDDDPBB_03817.
- Cardiolipin (tetratetradec-7-enoyl, n-C14:1) + water → hydron + 1,2-ditetradec-7-enoyl-sn-glycerol 3-phosphate + Phosphatidylglycerol (ditetradec-7-enoyl, n-C14:1) in the periplasm. Cardiolipin hydrolase (periplasm, n-C14:1), no gene assigned.
- water + 1,2-ditetradec-7-enoyl-sn-glycerol 3-phosphate → 1,2-di-(7Z-tetradecenoyl)-sn-glycerol + hydrogenphosphate in the periplasm. Phosphatidate phosphatase (periplasmic, n-C14:1), encoded by BNDDDPBB_02878.
- water + 1,2-ditetradec-7-enoyl-sn-glycerol 3-phosphate → 1-tetradec-7-enoyl-sn-glycerol 3-phosphate + hydron + myristoleate in the periplasm. Phospholipase A2 (phosphatidate, n-C14:1) (periplasm), encoded by BNDDDPBB_05268.
- 1-tetradec-7-enoyl-sn-glycerol 3-phosphate + water → sn-glycerol 3-phosphate(2-) + hydron + myristoleate in the periplasm. Lysophospholipase L1 (2-acylglycerophosphotidate, n-C14:1) (periplasm), encoded by BNDDDPBB_04136.
- water + 1,2-ditetradec-7-enoyl-sn-glycerol 3-phosphate → 2-tetradec-7-enoyl-sn-glycerol 3-phosphate + myristoleate in the periplasm. Phospholipase A1 (phosphatidate, n-C14:1) (periplasm), encoded by BNDDDPBB_05268.
- water + Phosphatidylglycerol (ditetradec-7-enoyl, n-C14:1) → 2-Acyl-sn-glycero-3-phosphoglycerol (n-C14:1) + hydron + myristoleate in the periplasm. Phospholipase A1 (phosphatidylglycerol, n-C14:1) (periplasm), encoded by BNDDDPBB_05268.
- water + Phosphatidylglycerol (ditetradec-7-enoyl, n-C14:1) → 1-Acyl-sn-glycero-3-phosphoglycerol (n-C14:1) + hydron + myristoleate in the periplasm. Phospholipase A2 (phosphatidylglycerol, n-C14:1) (periplasm), encoded by BNDDDPBB_05268.
- 1-Acyl-sn-glycero-3-phosphoglycerol (n-C14:1) + water → sn-glycero-3-phosphoglycerol(1-) + hydron + myristoleate in the periplasm. Lysophospholipase L1 (2-acylglycerophosphoglycerol, n-C14:1) (periplasm), encoded by BNDDDPBB_04136.
- water + Phosphatidylglycerophosphate (ditetradec-7-enoyl, n-C14:1) → Phosphatidylglycerol (ditetradec-7-enoyl, n-C14:1) + hydrogenphosphate in the periplasm. Phosphatidylglycerol phosphate phosphatase (periplasm, n-C14:1), encoded by BNDDDPBB_04221 or BNDDDPBB_02878.
- water + Phosphatidylglycerophosphate (dihexadecanoyl, n-C16:0) → Phosphatidylglycerol (dihexadecanoyl, n-C16:0) + hydrogenphosphate in the periplasm. Phosphatidylglycerol phosphate phosphatase (periplasm, n-C16:0), encoded by BNDDDPBB_04221 or BNDDDPBB_02878.
- water + Phosphatidylglycerophosphate (dioctadecanoyl, n-C18:0) → Phosphatidylglycerol (dioctadecanoyl, n-C18:0) + hydrogenphosphate in the periplasm. Phosphatidylglycerol phosphate phosphatase (periplasm, n-C18:0), encoded by BNDDDPBB_04221 or BNDDDPBB_02878.
- 2-tetradec-7-enoyl-sn-glycerol 3-phosphate + water → sn-glycerol 3-phosphate(2-) + 2 hydron + myristoleate in the cytosol. Lysophospholipase L2 (2-acylglycerophosphotidate, n-C14:1), encoded by BNDDDPBB_05264.
- CDP-dipalmitoyl-sn-glycerol(2-) + sn-glycerol 3-phosphate(2-) → cytidine 5'-monophosphate(2-) + hydron + Phosphatidylglycerophosphate (dihexadecanoyl, n-C16:0) in the cytosol. Phosphatidylglycerol synthase (n-C16:0), encoded by BNDDDPBB_02065.
- water + Phosphatidylglycerophosphate (dihexadecanoyl, n-C16:0) → Phosphatidylglycerol (dihexadecanoyl, n-C16:0) + hydrogenphosphate in the cytosol. Phosphatidylglycerol phosphate phosphatase (n-C16:0), encoded by BNDDDPBB_04221 or BNDDDPBB_02878.
- Two linked disacharide pentapeptide murein units (uncrosslinked, middle of chain) → D-alanine + Two disacharide linked murein units, pentapeptide crosslinked tetrapeptide (A2pm->D-ala) (middle of chain) in the periplasm. Murein crosslinking transpeptidase 1A:(A2pm->D-ala) (periplasm), encoded by (BNDDDPBB_04018 and BNDDDPBB_04600 and BNDDDPBB_00445) or (BNDDDPBB_04018 and BNDDDPBB_04600 and BNDDDPBB_04537).
- water + Two disacharide linked murein units, pentapeptide crosslinked tetrapeptide (A2pm->D-ala) (middle of chain) → D-alanine + Two disacharide linked murein units, tetrapeptide corsslinked tetrapeptide (A2pm->D-ala) (middle of chain) in the periplasm. Murein D,D-carboxypeptidase (murein5px4p) (periplasm), encoded by BNDDDPBB_04021 or BNDDDPBB_00632 or BNDDDPBB_03763 or BNDDDPBB_01900 or BNDDDPBB_04267 or BNDDDPBB_01406.
- water + Two disacharide linked murein units, tetrapeptide corsslinked tetrapeptide (A2pm->D-ala) (middle of chain) → Two linked disacharide tetrapeptide murein units (uncrosslinked, middle of chain) in the periplasm. Murein D,D-endopeptidase (murein4px4p) (periplasm), encoded by BNDDDPBB_00632 or BNDDDPBB_01503 or BNDDDPBB_01699 or BNDDDPBB_02356 or BNDDDPBB_02149 or BNDDDPBB_01652 or BNDDDPBB_04267.
- Two linked disacharide tetrapeptide murein units (uncrosslinked, middle of chain) → 2 N-Acetyl-D-glucosamine(anhydrous)N-Acetylmuramyl-tetrapeptide in the periplasm. Murein lytic transglycosylase (murein4p4p) (periplasm), encoded by BNDDDPBB_00848 or BNDDDPBB_04694 or BNDDDPBB_01019 or BNDDDPBB_01137 or BNDDDPBB_03038 or BNDDDPBB_01279 or BNDDDPBB_04475 or BNDDDPBB_03240.
- N-Acetyl-D-glucosamine(anhydrous)N-Acetylmuramyl-tetrapeptide + water → L-alanine-D-glutamate-meso-2,6-diaminoheptanedioate-D-alanine + N-Acetyl-D-glucosamine(anhydrous)N-Acetylmuramic acid in the periplasm. N-Acetyl-D-glucosamine(anhydrous)N-Acetylmuramyl-tetrapeptide amidase (periplasm), encoded by BNDDDPBB_01015 or BNDDDPBB_04896 or BNDDDPBB_01401 or BNDDDPBB_03729.
- L-alanine-D-glutamate-meso-2,6-diaminoheptanedioate-D-alanine + water → L-alanine-D-glutamate-meso-2,6-diaminoheptanedioate + D-alanine in the periplasm. Tetrapeptide L,D-carboxypeptidase (periplasm), encoded by BNDDDPBB_01652.
- N-Acetyl-D-glucosamine(anhydrous)N-Acetylmuramyl-tetrapeptide + water → D-alanine + N-Acetyl-D-glucosamine(anhydrous)N-Acetylmuramyl-tripeptide in the periplasm. N-Acetyl-D-glucosamine(anhydrous)N-Acetylmuramyl-tetrapeptide L,D-carboxypeptidase (periplasmic), encoded by BNDDDPBB_01652.
- N-Acetyl-D-glucosamine(anhydrous)N-Acetylmuramyl-tripeptide + water → L-alanine-D-glutamate-meso-2,6-diaminoheptanedioate + N-Acetyl-D-glucosamine(anhydrous)N-Acetylmuramic acid in the periplasm. N-Acetyl-D-glucosamine(anhydrous)N-Acetylmuramyl-tripeptide amidase (periplasm), encoded by BNDDDPBB_04896 or BNDDDPBB_01401 or BNDDDPBB_01015 or BNDDDPBB_03729.
- water + Two linked disacharide tetrapeptide murein units (uncrosslinked, middle of chain) → D-alanine + Two linked disacharide tetrapeptide and tripeptide murein units (uncrosslinked, middle of chain) in the periplasm. Murein L,D-carboxypeptidase (murein4p4p) (periplasm), encoded by BNDDDPBB_03673 or BNDDDPBB_01926 or BNDDDPBB_03224 or BNDDDPBB_02332 or BNDDDPBB_03787.
- water + Two linked disacharide tetrapeptide and tripeptide murein units (uncrosslinked, middle of chain) → D-alanine + Two linked disacharide tripeptide murein units (uncrosslinked, middle of chain) in the periplasm. Murein L,D-carboxypeptidase (murein4p3p) (periplasm), encoded by BNDDDPBB_03224 or BNDDDPBB_03787 or BNDDDPBB_01926 or BNDDDPBB_02332 or BNDDDPBB_03673.
- Two linked disacharide tripeptide murein units (uncrosslinked, middle of chain) → 2 N-Acetyl-D-glucosamine(anhydrous)N-Acetylmuramyl-tripeptide in the periplasm. Murein lytic transglycosylase (murein3p3p) (periplasm), encoded by BNDDDPBB_04694 or BNDDDPBB_01019 or BNDDDPBB_01137 or BNDDDPBB_03038 or BNDDDPBB_00848 or BNDDDPBB_01279 or BNDDDPBB_04475 or BNDDDPBB_03240.
- Two linked disacharide tetrapeptide and tripeptide murein units (uncrosslinked, middle of chain) → N-Acetyl-D-glucosamine(anhydrous)N-Acetylmuramyl-tripeptide + N-Acetyl-D-glucosamine(anhydrous)N-Acetylmuramyl-tetrapeptide in the periplasm. Murein lytic transglycosylase (murein4p3p) (periplasm), encoded by BNDDDPBB_00848 or BNDDDPBB_04694 or BNDDDPBB_01019 or BNDDDPBB_01137 or BNDDDPBB_03038 or BNDDDPBB_01279 or BNDDDPBB_04475 or BNDDDPBB_03240.
- water + Two disacharide linked murein units, pentapeptide crosslinked tetrapeptide (A2pm->D-ala) (middle of chain) → D-alanyl-D-alanine zwitterion + Two disacharide linked murein units, tripeptide crosslinked tetrapeptide (A2pm->D-ala) (middle of chain) in the periplasm. Murein L,D-carboxypeptidase (murein5px4p) (periplasm), encoded by BNDDDPBB_03673 or BNDDDPBB_01926 or BNDDDPBB_03224 or BNDDDPBB_02332 or BNDDDPBB_03787.
- water + Two disacharide linked murein units, tripeptide crosslinked tetrapeptide (A2pm->D-ala) (middle of chain) → Two linked disacharide tetrapeptide and tripeptide murein units (uncrosslinked, middle of chain) in the periplasm. Murein D,D-endopeptidase (murein3px4p) (periplasm), encoded by BNDDDPBB_00632 or BNDDDPBB_01503 or BNDDDPBB_01699 or BNDDDPBB_02356 or BNDDDPBB_02149 or BNDDDPBB_01652 or BNDDDPBB_04267.
- water + Two disacharide linked murein units, pentapeptide crosslinked tetrapeptide (A2pm->D-ala) (middle of chain) → Two linked disacharide pentapeptide and tetrapeptide murein units (uncrosslinked, middle of chain) in the periplasm. Murein D,D-endopeptidase (murein5px4p) (periplasm), encoded by BNDDDPBB_00632 or BNDDDPBB_01503 or BNDDDPBB_01699 or BNDDDPBB_01652 or BNDDDPBB_04267 or BNDDDPBB_02356 or BNDDDPBB_02149.
- water + Two linked disacharide pentapeptide and tetrapeptide murein units (uncrosslinked, middle of chain) → D-alanine + Two linked disacharide tetrapeptide murein units (uncrosslinked, middle of chain) in the periplasm. Murein D,D-carboxypeptidase (murein5p4p) (periplasm), encoded by BNDDDPBB_04021 or BNDDDPBB_00632 or BNDDDPBB_03763 or BNDDDPBB_01900 or BNDDDPBB_01406 or BNDDDPBB_04267.
- Three linked disacharide pentapeptide murein units (uncrosslinked, middle of chain) → 2 D-alanine + Three disacharide linked murein units (pentapeptide crosslinked tetrapeptide (A2pm->D-ala) tetrapeptide corsslinked tetrapeptide (A2pm->D-ala)) (middle of chain) in the periplasm. Murein crosslinking transpeptidase 1A:(A2pm->D-ala) (periplasm), encoded by (BNDDDPBB_04018 and BNDDDPBB_04600 and BNDDDPBB_00445) or (BNDDDPBB_04018 and BNDDDPBB_04600 and BNDDDPBB_04537).
- water + Three disacharide linked murein units (pentapeptide crosslinked tetrapeptide (A2pm->D-ala) tetrapeptide corsslinked tetrapeptide (A2pm->D-ala)) (middle of chain) → D-alanine + Three disacharide linked murein units (tetrapeptide crosslinked tetrapeptide (A2pm->D-ala) & tetrapeptide corsslinked tetrapeptide (A2pm->D-ala)) (middle of chain) in the periplasm. Murein D,D-carboxypeptidase (murein5px4px4p) (periplasm), encoded by BNDDDPBB_04021 or BNDDDPBB_00632 or BNDDDPBB_03763 or BNDDDPBB_01900 or BNDDDPBB_01406 or BNDDDPBB_04267.
- water + Three disacharide linked murein units (tetrapeptide crosslinked tetrapeptide (A2pm->D-ala) & tetrapeptide corsslinked tetrapeptide (A2pm->D-ala)) (middle of chain) → Three disacharide linked murein units (tetrapeptide crosslinked tetrapeptide (A2pm->D-ala), one uncrosslinked tetrapaptide) (middle of chain) in the periplasm. Murein D,D-endopeptidase (murein4px4px4p) (periplasm), encoded by BNDDDPBB_00632 or BNDDDPBB_01503 or BNDDDPBB_01699 or BNDDDPBB_04267 or BNDDDPBB_01652 or BNDDDPBB_02356 or BNDDDPBB_02149.
- Three disacharide linked murein units (tetrapeptide crosslinked tetrapeptide (A2pm->D-ala), one uncrosslinked tetrapaptide) (middle of chain) → N-Acetyl-D-glucosamine(anhydrous)N-Acetylmuramyl-tetrapeptide + Two disacharide linked murein units, tetrapeptide corsslinked tetrapeptide (A2pm->D-ala) (middle of chain) in the periplasm. Murein lytic transglycosylase (murein4px4p4p) (periplasm), encoded by BNDDDPBB_04694 or BNDDDPBB_01019 or BNDDDPBB_01137 or BNDDDPBB_03038 or BNDDDPBB_00848 or BNDDDPBB_01279 or BNDDDPBB_04475 or BNDDDPBB_03240.
- Two linked disacharide pentapeptide murein units (uncrosslinked, middle of chain) → D-alanyl-D-alanine zwitterion + Two disacharide linked murein units, pentapeptide corsslinked tripeptide (A2pm->A2pm) (middle of chain) in the periplasm. Murein crosslinking transpeptidase 1B:(A2pm->A2pm) (periplasm), encoded by BNDDDPBB_02332 or BNDDDPBB_03673.
- water + Two disacharide linked murein units, pentapeptide corsslinked tripeptide (A2pm->A2pm) (middle of chain) → D-alanyl-D-alanine zwitterion + Two disacharide linked murein units, tripeptide crosslinked tripeptide (A2pm->A2pm) (middle of chain) in the periplasm. Murein L,D-carboxypeptidase (murein5px3p) (periplasm), encoded by BNDDDPBB_03673 or BNDDDPBB_01926 or BNDDDPBB_03224 or BNDDDPBB_02332 or BNDDDPBB_03787.
- water + Two disacharide linked murein units, tripeptide crosslinked tripeptide (A2pm->A2pm) (middle of chain) → Two linked disacharide tripeptide murein units (uncrosslinked, middle of chain) in the periplasm. Murein L,D-endopeptidase (murein3px3p) (periplasm), encoded by BNDDDPBB_01503.
- water + Two disacharide linked murein units, pentapeptide corsslinked tripeptide (A2pm->A2pm) (middle of chain) → Two linked disacharide pentapeptide and tripeptide murein units (uncrosslinked, middle of chain) in the periplasm. Murein L,D-endopeptidase (murein5px3p) (periplasm), encoded by BNDDDPBB_01503.
- water + Two linked disacharide pentapeptide and tripeptide murein units (uncrosslinked, middle of chain) → D-alanine + Two linked disacharide tetrapeptide and tripeptide murein units (uncrosslinked, middle of chain) in the periplasm. Murein D,D-carboxypeptidase (murein5p3p) (periplasm), encoded by BNDDDPBB_04021 or BNDDDPBB_00632 or BNDDDPBB_03763 or BNDDDPBB_01900 or BNDDDPBB_01406 or BNDDDPBB_04267.
- Protein disulfide isomerase II (oxidized) + 2 glutathionate(1-) → Protein disulfide isomerase II (reduced) + glutathione disulfide(2-) in the periplasm. DsbC:glutathione thiotransferase, encoded by BNDDDPBB_00919.
- Periplasmic disulfide isomerase/thiol-disulphide oxidase (oxidized) + 2 glutathionate(1-) → Periplasmic disulfide isomerase/thiol-disulphide oxidase (reduced) + glutathione disulfide(2-) in the periplasm. DsbG:glutathione thiotransferase, encoded by BNDDDPBB_04048.
- water + Phosphatidylethanolamine (ditetradec-7-enoyl, n-C14:1) → 1-Acyl-sn-glycero-3-phosphoethanolamine (n-C14:1) + hydron + myristoleate in the periplasm. Phospholipase A2 (phosphatidylethanolamine, n-C14:1) (periplasm), encoded by BNDDDPBB_05268.
- 1-Acyl-sn-glycero-3-phosphoethanolamine (n-C14:1) + water → glycerophosphatidylethanolamine + hydron + myristoleate in the periplasm. Lysophospholipase L1 (2-acylglycerophosphoethanolamine, n-C14:1) (periplasm), encoded by BNDDDPBB_04136.
- water + Phosphatidylethanolamine (dioctadec-11-enoyl, n-C18:1) → 1-Acyl-sn-glycero-3-phosphoethanolamine (n-C18:1) + hydron + oleate in the periplasm. Phospholipase A2 (phosphatidylethanolamine, n-C18:1) (periplasm), encoded by BNDDDPBB_05268.
- 1-Acyl-sn-glycero-3-phosphoethanolamine (n-C18:1) + water → glycerophosphatidylethanolamine + hydron + oleate in the periplasm. Lysophospholipase L1 (2-acylglycerophosphoethanolamine, n-C18:1) (periplasm), encoded by BNDDDPBB_04136.
- water + Phosphatidylethanolamine (ditetradecanoyl, n-C14:0) → 1-myristoyl-sn-glycero-3-phosphoethanolamine zwitterion + hydron + tetradecanoate in the periplasm. Phospholipase A2 (phosphatidylethanolamine, n-C14:0) (periplasm), encoded by BNDDDPBB_05268.
- water + Two linked disacharide pentapeptide murein units (uncrosslinked, middle of chain) → D-alanine + Two linked disacharide pentapeptide and tetrapeptide murein units (uncrosslinked, middle of chain) in the periplasm. Murein D,D-carboxypeptidase (murein5p5p) (periplasm), encoded by BNDDDPBB_04021 or BNDDDPBB_00632 or BNDDDPBB_03763 or BNDDDPBB_01900 or BNDDDPBB_01406 or BNDDDPBB_04267.
- N-Acetyl-D-glucosamine(anhydrous)N-Acetylmuramyl-tetrapeptide + water → N-acetyl-D-glucosamine + 1,6-anhydrous-N-Acetylmuramyl-tetrapeptide in the cytosol. N-Acetyl-D-glucosamine(anhydrous)N-Acetylmuramyl-tetrapeptide beta -1,4-N-acetylglucosaminidase, encoded by BNDDDPBB_03230.
- 1,6-anhydrous-N-Acetylmuramyl-tetrapeptide + water → D-alanine + 1,6-anhydrous-N-Acetylmuramyl-tripeptide in the cytosol. Anhydrous-N-Acetylmuramyl-tetrapeptide L,D-carboxypeptidase, encoded by BNDDDPBB_03039.
- 1,6-anhydrous-N-Acetylmuramyl-tetrapeptide + water → L-alanine-D-glutamate-meso-2,6-diaminoheptanedioate-D-alanine + 1,6-anhydro-N-acetyl-beta-muramate in the cytosol. Anhydrous-N-Acetylmuramyl-tetrapeptide amidase, encoded by BNDDDPBB_04576.
- water + Two linked disacharide pentapeptide murein units (uncrosslinked, middle of chain) → D-alanyl-D-alanine zwitterion + Two linked disacharide pentapeptide and tripeptide murein units (uncrosslinked, middle of chain) in the periplasm. Murein L,D-carboxypeptidase (murein5p5p) (periplasm), encoded by BNDDDPBB_03224 or BNDDDPBB_02332 or BNDDDPBB_03787 or BNDDDPBB_03673 or BNDDDPBB_01926.
- water + Phosphatidylglycerophosphate (didodecanoyl, n-C12:0) → Phosphatidylglycerol (didodecanoyl, n-C12:0) + hydrogenphosphate in the periplasm. Phosphatidylglycerol phosphate phosphatase (periplasm, n-C14:0), encoded by BNDDDPBB_04221 or BNDDDPBB_02878.
- water + Phosphatidylglycerophosphate (dioctadec-11-enoyl, n-C18:1) → Phosphatidylglycerol (dioctadec-11-enoyl, n-C18:1) + hydrogenphosphate in the periplasm. Phosphatidylglycerol phosphate phosphatase (periplasm, n-C18:1), encoded by BNDDDPBB_04221 or BNDDDPBB_02878.
- 2-Acyl-sn-glycero-3-phosphoglycerol (n-C14:0) + water → sn-glycero-3-phosphoglycerol(1-) + hydron + tetradecanoate in the cytosol. Lysophospholipase L2 (2-acylglycerophosphoglycerol, n-C14:0), encoded by BNDDDPBB_05264.
- 2-Acyl-sn-glycero-3-phosphoglycerol (n-C16:0) + water → sn-glycero-3-phosphoglycerol(1-) + hydron + hexadecanoate in the cytosol. Lysophospholipase L2 (2-acylglycerophosphoglycerol, n-C16:0), encoded by BNDDDPBB_05264.
- 2-Acyl-sn-glycero-3-phosphoglycerol (n-C12:0) + water → dodecanoate + sn-glycero-3-phosphoglycerol(1-) + hydron in the cytosol. Lysophospholipase L2 (2-acylglycerophosphoglycerol, n-C12:0), encoded by BNDDDPBB_05264.
- (Kdo)2-lipid A(6-) (E. coli) + Phosphatidylethanolamine (dihexadec-9enoyl, n-C16:1) → 1,2-di-palmitoleoyl-2-sn-glycerol + Phosphoethanolamine KDO(2)-lipid (A) in the periplasm. Phosphoethanolamine transferase (c-C16:1), encoded by BNDDDPBB_00252.
- CDP-dipalmitoyl-sn-glycerol(2-) + L-serine → cytidine 5'-monophosphate(2-) + hydron + Phosphatidylserine (dihexadecanoyl, n-C16:0) in the cytosol. Phosphatidylserine syntase (n-C16:0), encoded by BNDDDPBB_01252.
- water + Phosphatidylglycerophosphate (dihexadec-9-enoyl, n-C16:1) → Phosphatidylglycerol (dihexadec-9-enoyl, n-C16:1) + hydrogenphosphate in the periplasm. Phosphatidylglycerol phosphate phosphatase (periplasm, n-C16:1), encoded by BNDDDPBB_04221 or BNDDDPBB_02878.
- water + Phosphatidylethanolamine (ditetradec-7-enoyl, n-C14:1) → 2-Acyl-sn-glycero-3-phosphoethanolamine (n-C14:1) + hydron + myristoleate in the periplasm. Phospholipase A1 (phosphatidylethanolamine, n-C14:1) (periplasm), encoded by BNDDDPBB_05268.
- 2-Acyl-sn-glycero-3-phosphoethanolamine (n-C12:0) + water → dodecanoate + glycerophosphatidylethanolamine + hydron in the cytosol. Lysophospholipase L2 (2-acylglycerophosphoethanolamine, n-C12:0), encoded by BNDDDPBB_05264.
- water + Phosphatidylethanolamine (didodecanoyl, n-C12:0) → PE(12:0/0:0) + dodecanoate + hydron in the periplasm. Phospholipase A2 (phosphatidylethanolamine, n-C12:0) (periplasm), encoded by BNDDDPBB_05268.
- 2-dodecanoyl-sn-glycerol 3-phosphate + water → dodecanoate + sn-glycerol 3-phosphate(2-) + 2 hydron in the cytosol. Lysophospholipase L2 (2-acylglycerophosphotidate, n-C12:0), encoded by BNDDDPBB_05264.
- water + Phosphatidylethanolamine (dihexadec-9enoyl, n-C16:1) → 1-Acyl-sn-glycero-3-phosphoethanolamine (n-C16:1) + hydron + palmitoleate in the periplasm. Phospholipase A2 (phosphatidylethanolamine, n-C16:1) (periplasm), encoded by BNDDDPBB_05268.
- 1-Acyl-sn-glycero-3-phosphoethanolamine (n-C16:1) + water → glycerophosphatidylethanolamine + hydron + palmitoleate in the periplasm. Lysophospholipase L1 (2-acylglycerophosphoethanolamine, n-C16:1) (periplasm), encoded by BNDDDPBB_04136.
- 2-tetradecanoyl-sn-glycerol 3-phosphate + water → sn-glycerol 3-phosphate(2-) + 2 hydron + tetradecanoate in the cytosol. Lysophospholipase L2 (2-acylglycerophosphotidate, n-C14:0), encoded by BNDDDPBB_05264.
- 2-hexadecanoyl-sn-glycerol 3-phosphate + water → sn-glycerol 3-phosphate(2-) + 2 hydron + hexadecanoate in the cytosol. Lysophospholipase L2 (2-acylglycerophosphotidate, n-C16:0), encoded by BNDDDPBB_05264.
- 2-hexadec-9-enoyl-sn-glycerol 3-phosphate + water → sn-glycerol 3-phosphate(2-) + 2 hydron + palmitoleate in the cytosol. Lysophospholipase L2 (2-acylglycerophosphotidate, n-C16:1), encoded by BNDDDPBB_05264.
- 2-octadecanoyl-sn-glycerol 3-phosphate + water → sn-glycerol 3-phosphate(2-) + 2 hydron + octadecanoate in the cytosol. Lysophospholipase L2 (2-acylglycerophosphotidate, n-C18:0), encoded by BNDDDPBB_05264.
- 2-octadec-11-enoyl-sn-glycerol 3-phosphate + water → sn-glycerol 3-phosphate(2-) + 2 hydron + oleate in the cytosol. Lysophospholipase L2 (2-acylglycerophosphotidate, n-C18:1), encoded by BNDDDPBB_05264.
- GTP(4-) + water → Cyclic pyranopterin monophosphate + diphosphate(3-) in the cytosol. Cyclic pyranopterin monophosphate synthase, encoded by BNDDDPBB_03823 and BNDDDPBB_03825.
- ATP(4-) + (R)-lipoic acid → Lipoyl-AMP + diphosphate(3-) in the cytosol. Lipoate-ATP adenylate transferase, encoded by BNDDDPBB_04700.
- Lipoyl-AMP → adenosine 5'-monophosphate(2-) + Lipoate (protein bound) in the cytosol. Lipoyl-adenylate protein ligase, encoded by BNDDDPBB_04700.
- water + 1-O-methyl-Beta-D-glucuronate → D-glucopyranuronate + methanol in the cytosol. 1-O-Methyl-Beta-D-glucuronidase, encoded by BNDDDPBB_02397.
- Fe-enterobactin + water → 2-3-dihydroxybenzoylserine trimer-Fe-III in the cytosol. Enterochelin Esterase (Fe containing), encoded by BNDDDPBB_04069.
- 2 2-3-dihydroxybenzoylserine trimer-Fe-III + NADPH(4-) → 2 2-3-dihydroxybenzoylserine trimer + 2 iron(2+) + 3 hydron + NADP(3-) in the cytosol. Fe(III)-(2,3-dihydroxybenzoylserine)3 reductase via NADPH, encoded by BNDDDPBB_00743.
- (S)-S-adenosyl-L-methionine + tellurite → S-adenosyl-L-homocysteine zwitterion + methanetelluronate(1-) in the cytosol. tellurite methyltransferase, encoded by BNDDDPBB_02536.
- (2S)-2-hydroxy-3,4-diketopentyl phosphate(2-) → 3-hydroxy-5-phosphonooxypentane-2,4-dione in the cytosol. Phospho-AI-2 isomerase, encoded by BNDDDPBB_02628.
- water + Isoprimeverose → D-glucopyranose + D-xylopyranose in the cytosol. ?-D-xyloside xylohydrolase, encoded by BNDDDPBB_00143.
- (Kdo)2-lipid A(6-) (E. coli) + Phosphatidylethanolamine (dioctadec-11-enoyl, n-C18:1) → 1,2-di-[(11Z)-octadecenoyl]glycerol + Phosphoethanolamine KDO(2)-lipid (A) in the periplasm. Phosphoethanolamine transferase (c-C16:1), encoded by BNDDDPBB_00252.
- FMN + water → hydrogenphosphate + riboflavin in the periplasm. Acid phosphatase (FMN), encoded by BNDDDPBB_04259.
- Ecoli_panGEMs__C16463 + water → pGpG(3-) in the cytosol. cyclic bis(3'->5')diguanylate 3'-guanylylhydrolase, encoded by BNDDDPBB_02194 and BNDDDPBB_03771 and BNDDDPBB_01651 and BNDDDPBB_03423 and BNDDDPBB_01441 and BNDDDPBB_00272 and BNDDDPBB_05008 and BNDDDPBB_04182 and BNDDDPBB_02598.
- Ecoli_panGEMs__C11478 + (S)-S-adenosyl-L-methionine → Ecoli_panGEMs__C04728 + S-adenosyl-L-homocysteine zwitterion in the cytosol. S-adenosyl-L-methionine:tRNA 5-(aminomethyl)-2-thiouridylate N-methyltransferase, encoded by BNDDDPBB_01507.
- Ecoli_panGEMs__cph4 → 7-carboxylato-7-deazaguanine + Ecoli_panGEMs__nh4 in the cytosol. 6-carboxy-5,6,7,8-tetrahydropterin ammonia-lyase, encoded by BNDDDPBB_01059.
- Ecoli_panGEMs__acoa + L-glutamine → Ecoli_panGEMs__C02716 + coenzyme A(4-) in the cytosol. acyl-CoA:L-glutamine N-acyltransferase, encoded by BNDDDPBB_00987.
- Ecoli_panGEMs__C22293 + water → acetate + cytidine in the cytosol. N4-acetylcytidine amidohydrolase, encoded by BNDDDPBB_00912.
- Ecoli_panGEMs__C03798 → Ecoli_panGEMs__C03633 in the cytosol. peptidylproline cis-trans-isomerase, encoded by BNDDDPBB_00487 and BNDDDPBB_00470 and BNDDDPBB_05317 and BNDDDPBB_04857 and BNDDDPBB_04657 and BNDDDPBB_04108.
- 2 Ecoli_panGEMs__focytcc553 + Ecoli_panGEMs__h2o2 → 2 Ecoli_panGEMs__ficytc + 2 water in the cytosol. ferrocytochrome-c:hydrogen-peroxide oxidoreductase, encoded by BNDDDPBB_00283.
- Ecoli_panGEMs__C21171 + water → Ecoli_panGEMs__C08362 + Ecoli_panGEMs__C21172 in the cytosol. [Wnt]-O-(9Z)-hexadec-9-enoyl-L-serine acylhydrolase, encoded by BNDDDPBB_04875 and BNDDDPBB_03969.
- Ecoli_panGEMs__cdpdag_cho + Ecoli_panGEMs__pglyc_cho → Ecoli_panGEMs__clpn_cho + cytidine 5'-monophosphate(2-) in the cytosol. CDP-diacylglycerol:phosphatidylglycerol diacylglycerolphosphotransferase (CMP-forming), encoded by BNDDDPBB_03289.
- glutathionate(1-) → Ecoli_panGEMs__5oxpro + L-cysteinylglycine zwitterion in the cytosol. glutathione gamma-glutamyl cyclotransferase (5-oxo-L-proline producing), encoded by BNDDDPBB_03004.
- Ecoli_panGEMs__C11516 + water → Ecoli_panGEMs__manglyc + hydrogenphosphate in the cytosol. 2-O-(alpha-D-mannosyl)-3-phosphoglycerate phosphohydrolase, encoded by BNDDDPBB_02025.
- iron(3+) + Ferrichrome minus Fe(III) → Ferrichrome in the extracellular space. Ferrichrome Fe(III)-loading reaction (spontaneous), spontaneous (no gene).
- aerobactinate(3-) + iron(3+) → Aerobactin in the extracellular space. Aerobactin Fe-loading reaction (spontaneous), spontaneous (no gene).
- iron(3+) + Ferroxamine minus Fe(3) → Generic ferrioxamine-Fe-III in the extracellular space. Ferroxamine Fe3-loading reaction (spontaneous), spontaneous (no gene).
- enterobactin + iron(3+) → Fe-enterobactin in the extracellular space. Enterobactin Fe(III) binding (spontaneous), spontaneous (no gene).
- iron(3+) + Fe(III)hydoxamate, unloaded → Fe(III)hydroxamate in the extracellular space. Fe(III) hydroxamate Fe-loading reaction (spontaneaous), spontaneous (no gene).
- Coprogen unloaded (no Fe(III)) + iron(3+) → Coprogen in the extracellular space. Coprogen Fe-loading reaction (spontaneaous), spontaneous (no gene).
- 2 citrate(3-) + iron(3+) → Fe(III)dicitrate in the extracellular space. Dicitrate Fe(III) binding (spontaneous), spontaneous (no gene).
- 2 O16 antigen undecaprenyl diphosphate → hydron + (O16 antigen)x2 undecaprenyl diphosphate + ditrans,polycis-undecaprenyl diphosphate(3-) in the periplasm. O16 antigen polymerase (periplasm), encoded by GAP.
- (O16 antigen)x2 undecaprenyl diphosphate + O16 antigen undecaprenyl diphosphate → hydron + (O16 antigen)x3 undecaprenyl diphosphate + ditrans,polycis-undecaprenyl diphosphate(3-) in the periplasm. O16 antigen polymerase (periplasm), encoded by GAP.
- (O16 antigen)x3 undecaprenyl diphosphate + O16 antigen undecaprenyl diphosphate → hydron + (O16 antigen)x4 undecaprenyl diphosphate + ditrans,polycis-undecaprenyl diphosphate(3-) in the periplasm. O16 antigen polymerase (periplasm), encoded by GAP.
- Core oligosaccharide lipid A + (O16 antigen)x4 undecaprenyl diphosphate → hydron + (O16 antigen)x4 core oligosaccharide lipid A + ditrans,polycis-undecaprenyl diphosphate(3-) in the periplasm. O16 anitgen (x4) ligase (periplasm), encoded by GAP.
- 2-hydroxycyclohepta-1,4,6-triene-1-carboxyl-CoA + water → 2-hydroxycyclohepta-1,4,6-triene-1-carboxylate + coenzyme A(4-) in the cytosol. 2-hydroxycyclohepta-1,4,6-triene-1-carboxyl-CoA thioesterase, encoded by GAP.
- citrate(3-) ⇌ cis-aconitate(3-) + water in the cytosol. aconitase (half-reaction A, Citrate hydro-lyase), encoded by BNDDDPBB_04568 or BNDDDPBB_02880. Rhea 10228.
- 2 Fe-enterobactin + NADPH(4-) → 2 enterobactin + 2 iron(2+) + hydron + NADP(3-) in the cytosol. Fe-enterobactin reduction via nadph, encoded by BNDDDPBB_00743.
- 2 Fe(III)dicitrate + NADPH(4-) → 4 citrate(3-) + 2 iron(2+) + hydron + NADP(3-) in the cytosol. Ferric-dicitrate reductase via nadph, encoded by BNDDDPBB_00743.